One subsystem of SRR9220208.asm1 (Gibbons-Lab/2021_microbiome_course_data), a genome-scale metabolic model of an organism or community that the file does not name: 4 reactions and 4 genes.
The model file names no subsystems; reactions are grouped by the subsystem or pathway that their identifiers have in BiGG, VMH, KEGG or MetaCyc, so a group may be only a fragment of its pathway.

1. 1,3-propanediol dehydrogenase, EC 1.1.1.202
   3-Hydroxypropanal + H+ + NADH <-> 1,3-Propanediol + NAD+  (cytosol)
   Genes: k141_57_2

2. Fumarate reductase / succinate dehydrogenase (irreversible) (periplasmic, membrane potential dissipating)
   2 H+ [periplasm] + Menaquinone 8 [cytosol] + Succinate [cytosol] -> Fumarate [cytosol] + 2 H+ [cytosol] + Menaquinol 8 [cytosol]
   Genes: k141_77_8

3. Inositol 2-dehydrogenase, EC 1.1.1.18
   Myo-Inositol + NAD+ -> 2-Inosose + H+ + NADH  (cytosol)
   Genes: k141_24_51

4. Pyruvate,phosphate dikinase., EC 2.7.9.1
   ATP + Phosphate + Pyruvate -> AMP + H+ + Phosphoenolpyruvate + Diphosphate  (cytosol)
   Genes: k141_47_19

Genes: k141_57_2, k141_77_8, k141_24_51, k141_47_19

Subsystem: Central Metabolism